AGORA2 Bdellovibrio bacteriovorus HD100: Butanoate metabolism
Organism: Bdellovibrio bacteriovorus HD100
6 reactions and 7 genes.

- Hydroxymethylglutaryl-CoA -> Acetoacetate + Acetyl-CoA in the cytosol. Hydroxymethylglutaryl-CoA lyase (EC 4.1.3.4), encoded by BD_RS16365.
- Acetoacetyl-CoA + proton + Nicotinamide adenine dinucleotide phosphate - reduced -> (S)-3-hydroxybutanoyl-CoA(4-) + Nicotinamide adenine dinucleotide phosphate in the cytosol. acetoacetyl-CoA reductase reversible, encoded by BD_RS08425.
- (S)-3-hydroxybutanoyl-CoA(4-) <-> (R)-3-hydroxybutanoyl-CoA(4-) in the cytosol. (S)-3-Hydroxybutanoyl-coa[c] 3-epimerase (EC 5.1.2.3), encoded by BD_RS08370.
- Water + Nicotinamide adenine dinucleotide + Succinic semialdehyde <-> 2 proton + Nicotinamide adenine dinucleotide - reduced + Succinate in the cytosol. succinate-semialdehyde dehydrogenase (NAD), reversible (EC 1.2.1.16, 1.2.1.24), encoded by BD_RS08760.
- crotonoyl-CoA(4-) + proton + Nicotinamide adenine dinucleotide - reduced <-> Butanoyl-CoA + Nicotinamide adenine dinucleotide in the cytosol. acyl-CoA dehydrogenase (butanoyl-CoA) (EC 1.3.8.1), encoded by BD_RS08990 or BD_RS09940.
- Butanoyl-CoA + Flavin adenine dinucleotide oxidized -> crotonoyl-CoA(4-) + Flavin adenine dinucleotide reduced in the cytosol. acyl-CoA dehydrogenase (butanoyl-CoA), encoded by BD_RS05475.

Genes: BD_RS08370, BD_RS08990, BD_RS09940, BD_RS05475, BD_RS16365, BD_RS08425, BD_RS08760